645464.3 (emmamglass/PATHGENN): Glycine, serine and threonine metabolism
Organism: Campylobacter jejuni subsp. jejuni M1
17 reactions and 20 genes.
The model file names no subsystems; reactions are grouped by the subsystem or pathway that their identifiers have in BiGG, VMH, KEGG or MetaCyc, so a group may be only a fragment of its pathway.
Gene identifiers with a prefix, such as cjm:CJM1_0857, appear to be sequence matches in KEGG and can belong to other species.

1. Phosphoglycerate Dehydrogenase (rxn31801_c), EC 1.1.1.95
   3-Phosphoglycerate + NAD ⇌ 3-Phosphonooxypyruvate + NADH + H+  (cytosol)
   Genes: cjm:CJM1_0857

2. 3Php Transaminase (rxn20630_c), EC 2.6.1.52
   2-Oxoglutarate + phosphoserine ⇌ L-Glutamate + 3-Phosphonooxypyruvate  (cytosol)
   Genes: cjm:CJM1_0306

3. D-Glycerate Dehydrogenase (rxn27943_c), EC 1.1.1.26, 1.1.1.29, 1.1.1.81
   Glycerate + NAD ⇌ Hydroxypyruvate + NADH + H+  (cytosol)
   Genes: cjm:CJM1_0351

4. Aspartate Kinase (rxn27724_c), EC 2.7.2.4
   ATP + L-Aspartate ⇌ ADP + 4-Phospho-L-aspartate  (cytosol)
   Genes: cjj:CJJ81176_0610

5. Aspartate-Semialdehyde Dehydrogenase (rxn33374_c), EC 1.2.1.11
   4-Phospho-L-aspartate + NADPH + H+ ⇌ L-Aspartate4-semialdehyde + NADP + Phosphate  (cytosol)
   Genes: cju:C8J_0960 or kci:CKCE_0405

6. Homoserine Dehydrogenase (rxn27933_c), EC 1.1.1.3
   L-Homoserine + NAD ⇌ NADH + H+ + L-Aspartate4-semialdehyde  (cytosol)
   Genes: cju:C8J_0146

7. Homoserine Dehydrogenase (rxn27932_c), EC 1.1.1.3
   NADP + L-Homoserine ⇌ NADPH + H+ + L-Aspartate4-semialdehyde  (cytosol)
   Genes: cju:C8J_0146

8. Creatine amidinohydrolase (rxn01142_c), EC 3.5.3.3
   Creatine + H2O → Urea + Sarcosine  (cytosol)
   Genes: tpro:Ga0080559_TMP2015 or mamo:A6B35_32655

9. L-O-Phosphoserine phosphohydrolase (rxn30983_c), EC 3.1.3.3
   phosphoserine + H2O → Phosphate + L-Serine  (cytosol)
   Genes: taci:TDSAC_0512 or cjm:CJM1_0265

10. L-Serine Ammonia-Lyase (rxn32961_c), EC 4.2.1.13, 4.3.1.17, 4.3.1.19
   L-Serine → NH3 + Pyruvate  (cytosol)
   Genes: cju:C8J_0775 or cha:CHAB381_1373 or cjm:CJM1_1565

11. Tryptophan Synthase (rxn33994_c), EC 4.2.1.20
   L-Serine + Indoleglycerol phosphate ⇌ H2O + L-Tryptophan + Glyceraldehyde3-phosphate  (cytosol)
   Genes: cje:Cj0349 or cje:Cj0348

12. Cdp-Diacylglycerol:L-Serine 3-Phosphatidyltransferase (rxn06044_c), EC 2.7.8.8
   L-Serine + CDP-diacylglycerol ⇌ CMP + H+ + ps_BS  (cytosol)
   Genes: cju:C8J_1055

13. 5,10-Methylenetetrahydrofolate:glycine hydroxymethyltransferase (rxn38130_c), EC 2.1.2.1
   L-Serine + Tetrahydrofolate ⇌ H2O + Glycine + 5-10-Methylenetetrahydrofolate  (cytosol)
   Genes: cju:C8J_0377

14. CYSTATHIONINE-BETA-SYNTHASE-RXN (rxn30635_c), EC 4.2.1.22
   L-Serine + Homocysteine → H2O + (2R)-2-azaniumyl-4-{[(2R)-2-azaniumyl-2-carboxylatoethyl]sulfanyl}butanoate  (cytosol)

15. ATP:L-homoserine O-phosphotransferase (rxn38153_c), EC 2.7.1.39
   ATP + L-Homoserine → ADP + H+ + O-Phospho-L-homoserine  (cytosol)
   Genes: cjm:CJM1_0133

16. O-Phospho-L-homoserine phospho-lyase (adding water) (rxn31088_c), EC 4.2.3.1, 4.2.99.2
   O-Phospho-L-homoserine + H2O → Phosphate + L-Threonine  (cytosol)
   Genes: cju:C8J_0763

17. L-serine dehydratase (rxn30143_c), EC 4.3.1.19
   L-Threonine → NH3 + 2-Oxobutyrate  (cytosol)
   Genes: cju:C8J_0775 or cha:CHAB381_1373

Genes: cjm:CJM1_0857, cju:C8J_0960, kci:CKCE_0405, cju:C8J_0775, cha:CHAB381_1373, cjm:CJM1_1565, cjm:CJM1_0351, cju:C8J_0763, cje:Cj0349, cje:Cj0348, cjj:CJJ81176_0610, tpro:Ga0080559_TMP2015, mamo:A6B35_32655, cju:C8J_0146, taci:TDSAC_0512, cjm:CJM1_0265, cju:C8J_1055, cju:C8J_0377, cjm:CJM1_0133, cjm:CJM1_0306